Biosynthesis of secondary metabolites - Acinetobacter equi (part 2 of 2)
KEGG pathway aei01110
Organism: Acinetobacter equi (Prokaryotes > Bacteria > other Gammaproteobacteria > Acinetobacter)
Projected from a reference pathway through KEGG orthologs, so not all of it need apply to this organism.
Only part of this genome's gene assignments is listed here.

Further reactions
- Acyl-carrier protein + Malonyl-CoA <=> Malonyl-[acyl-carrier protein]. Malonyl-CoA + Acyl-carrier protein <=> CoA + Malonyl-[acyl-carrier protein] (R01626, EC 2.3.1.39). Catalysed by [acyl-carrier-protein] S-malonyltransferase: AOY20_07660, AOY20_09710.
- Acetyl-CoA <=> Malonyl-CoA. ATP + Acetyl-CoA + HCO3- <=> ADP + Orthophosphate + Malonyl-CoA (R00742, EC 6.4.1.2). Catalysed by acetyl-CoA carboxylase, biotin carboxylase subunit: AOY20_10420; acetyl-CoA carboxylase carboxyl transferase subunit alpha: AOY20_01285; acetyl-CoA carboxylase carboxyl transferase subunit beta: AOY20_06650; acetyl-CoA carboxylase biotin carboxyl carrier protein: AOY20_10425; acetyl-CoA/propionyl-CoA/long-chain acyl-CoA carboxylase, biotin carboxylase, biotin carboxyl carrier protein: AOY20_13255.
- Acetate <=> Acetyl-CoA. ATP + Acetate + CoA <=> AMP + Diphosphate + Acetyl-CoA (R00235, EC 6.2.1.1). Catalysed by acetyl-CoA synthetase: AOY20_04855.
- Propanoyl-CoA + Acetyl-CoA <=> 2-Methylacetoacetyl-CoA. Propanoyl-CoA + Acetyl-CoA <=> CoA + 2-Methylacetoacetyl-CoA (R00927, EC 2.3.1.16). Catalysed by acetyl-CoA acyltransferase: fadA.
- Acetaldehyde <=> Acetate. Acetaldehyde + NADP+ + H2O <=> Acetate + NADPH + H+ (R00711, EC 1.2.1.-). Catalysed by aldehyde dehydrogenase: AOY20_11970.
- Malonyl-CoA <=> Dodecanoyl-[acyl-carrier protein]. Malonyl-CoA + Acetyl-CoA <=> Dodecanoyl-[acyl-carrier protein] (R11671). Catalysed by 3-oxoacyl-[acyl-carrier protein] reductase: fabG (AOY20_06380), AOY20_07665, AOY20_08245, AOY20_09650, fabG (AOY20_10470), AOY20_13295; enoyl-[acyl-carrier protein] reductase I: AOY20_01610; [acyl-carrier-protein] S-malonyltransferase: AOY20_07660, AOY20_09710.
- L-Aspartate <=> Oxaloacetate. L-Aspartate + 2-Oxoglutarate <=> Oxaloacetate + L-Glutamate (R00355, EC 2.6.1.1). Catalysed by aspartate aminotransferase: AOY20_13375.
- Pyruvate <=> Phosphoenolpyruvate. ATP + Pyruvate + H2O <=> AMP + Phosphoenolpyruvate + Orthophosphate (R00199, EC 2.7.9.2). Catalysed by pyruvate, water dikinase: AOY20_13070.
- Pyruvate <=> Acetyl-CoA. Pyruvate + CoA + NAD+ <=> Acetyl-CoA + CO2 + NADH + H+ (R00209, EC 1.2.1.104). Catalysed by pyruvate dehydrogenase E1 component: aceE (AOY20_04780); dihydrolipoyl dehydrogenase: AOY20_00560; pyruvate dehydrogenase E2 component (dihydrolipoyllysine-residue acetyltransferase): AOY20_04785.
- Oxaloacetate <=> Phosphoenolpyruvate. GTP + Oxaloacetate <=> GDP + Phosphoenolpyruvate + CO2 (R00431, EC 4.1.1.32). Catalysed by phosphoenolpyruvate carboxykinase (GTP): AOY20_00150.
- Oxaloacetate <=> Phosphoenolpyruvate. ITP + Oxaloacetate <=> IDP + Phosphoenolpyruvate + CO2 (R00726, EC 4.1.1.32). Catalysed by phosphoenolpyruvate carboxykinase (GTP): AOY20_00150.
- Feruloyl-CoA <=> 4-Hydroxy-3-methoxyphenyl-beta-hydroxypropanoyl-CoA. Feruloyl-CoA + H2O <=> 4-Hydroxy-3-methoxyphenyl-beta-hydroxypropanoyl-CoA (R05772, EC 4.1.2.61). Catalysed by feruloyl-CoA hydratase/lyase: AOY20_07255.
- 4-Hydroxy-3-methoxyphenyl-beta-hydroxypropanoyl-CoA <=> 4-Hydroxy-3-methoxy-benzaldehyde. 4-Hydroxy-3-methoxyphenyl-beta-hydroxypropanoyl-CoA <=> 4-Hydroxy-3-methoxy-benzaldehyde + Acetyl-CoA (R05773, EC 4.1.2.61). Catalysed by feruloyl-CoA hydratase/lyase: AOY20_07255.
- Sinapyl alcohol <=> Syringyl lignin (R03919, EC 1.11.1.21). Catalysed by catalase-peroxidase: AOY20_01915.
- (S)-4-Hydroxymandelate <=> 4-Hydroxyphenylglyoxylate. (S)-4-Hydroxymandelate + Oxygen <=> 4-Hydroxyphenylglyoxylate + Hydrogen peroxide (R06633, EC 1.1.3.46). Catalysed by 4-hydroxymandelate oxidase: AOY20_01775.
- L-Tyrosine <=> 3-(4-Hydroxyphenyl)pyruvate. L-Tyrosine + 2-Oxoglutarate <=> 3-(4-Hydroxyphenyl)pyruvate + L-Glutamate (R00734, EC 2.6.1.1, 2.6.1.9). Catalysed by aspartate aminotransferase: AOY20_13375; histidinol-phosphate aminotransferase: AOY20_01160, AOY20_10155.
- Coniferyl alcohol <=> Guaiacyl lignin (R02596, EC 1.11.1.21). Catalysed by catalase-peroxidase: AOY20_01915.
- 4-Coumaryl alcohol <=> p-Hydroxyphenyl lignin (R04007, EC 1.11.1.21). Catalysed by catalase-peroxidase: AOY20_01915.
- Dimethylallyl diphosphate <=> tRNA containing 6-isopentenyladenosine. Dimethylallyl diphosphate + tRNA adenine <=> Diphosphate + tRNA containing 6-isopentenyladenosine (R01122, EC 2.5.1.75). Catalysed by tRNA dimethylallyltransferase: AOY20_10785.
- Dimethylallyl diphosphate <=> 1-Hydroxy-2-methyl-2-butenyl 4-diphosphate. Dimethylallyl diphosphate + 2 Oxidized ferredoxin + H2O <=> 1-Hydroxy-2-methyl-2-butenyl 4-diphosphate + 2 Reduced ferredoxin + 2 H+ (R08210, EC 1.17.7.4). Catalysed by 4-hydroxy-3-methylbut-2-en-1-yl diphosphate reductase: ispH.
- Menaquinone <=> Menaquinol. Menaquinone + H+ + NADH <=> Menaquinol + NAD+ (R02964, EC 1.6.5.2). Catalysed by NAD(P)H dehydrogenase (quinone): AOY20_05965, AOY20_07560.
- Isochorismate <=> Salicylate. Isochorismate <=> Salicylate + Pyruvate (R06602, EC 4.2.99.21). Catalysed by isochorismate pyruvate lyase: AOY20_03820.
- Phylloquinol <=> Phylloquinone. Phylloquinone + NADH + H+ <=> Phylloquinol + NAD+ (R03816, EC 1.6.5.2). Catalysed by NAD(P)H dehydrogenase (quinone): AOY20_05965, AOY20_07560.
- L-Valine <=> 3-Methyl-2-oxobutanoic acid. L-Valine + Pyruvate <=> 3-Methyl-2-oxobutanoic acid + L-Alanine (R01215, EC 2.6.1.66). Catalysed by alanine-synthesizing transaminase: AOY20_12590.
- 2-Oxoglutarate <=> Succinyl-CoA. 2-Oxoglutarate + CoA + NAD+ <=> Succinyl-CoA + CO2 + NADH + H+ (R08549, EC 1.2.1.105). Catalysed by 2-oxoglutarate dehydrogenase E1 component: AOY20_00570; dihydrolipoyl dehydrogenase: AOY20_00560; 2-oxoglutarate dehydrogenase E2 component (dihydrolipoamide succinyltransferase): AOY20_00565.
- L-Glutamate <=> 2-Oxoglutarate. 2 L-Glutamate + NADP+ <=> L-Glutamine + 2-Oxoglutarate + NADPH + H+ (R00114, EC 1.4.1.13). Catalysed by glutamate synthase (NADPH) large chain: gltB (AOY20_05280); glutamate synthase (NADPH) small chain: AOY20_05285.
- L-Glutamate <=> L-Glutamyl 5-phosphate. ATP + L-Glutamate <=> ADP + L-Glutamyl 5-phosphate (R00239, EC 2.7.2.11). Catalysed by glutamate 5-kinase: AOY20_08400.
- L-Glutamate <=> N-Acetyl-L-glutamate. Acetyl-CoA + L-Glutamate <=> CoA + N-Acetyl-L-glutamate (R00259, EC 2.3.1.1). Catalysed by glutamate N-acetyltransferase / amino-acid N-acetyltransferase: argJ (AOY20_06680); amino-acid N-acetyltransferase: AOY20_04255.
- N-Acetyl-L-glutamate <=> N-Acetyl-L-glutamate 5-phosphate. ATP + N-Acetyl-L-glutamate <=> ADP + N-Acetyl-L-glutamate 5-phosphate (R02649, EC 2.7.2.8). Catalysed by acetylglutamate kinase: AOY20_07030.
- L-Glutamate + L-Aspartate 4-semialdehyde <=> 2-Oxoglutarate + L-2,4-Diaminobutanoate (R06977, EC 2.6.1.76). Catalysed by diaminobutyrate-2-oxoglutarate transaminase: AOY20_08440.
- Links L-2,4-Diaminobutanoate and 1,3-Diaminopropane. L-2,4-Diaminobutanoate <=> 1,3-Diaminopropane + CO2 (R07650, EC 4.1.1.86). Catalysed by L-2,4-diaminobutyrate decarboxylase: AOY20_08445.
- Uroporphyrinogen I <=> Coproporphyrinogen I. Uroporphyrinogen I <=> Coproporphyrinogen I + 4 CO2 (R04972, EC 4.1.1.37). Catalysed by uroporphyrinogen decarboxylase: AOY20_07980.
- Heme <=> Heme O. Heme + H2O + trans,trans-Farnesyl diphosphate <=> Heme O + Diphosphate (R07411, EC 2.5.1.141). Catalysed by heme o synthase: AOY20_13100.
- 3-Phospho-D-glycerate <=> 3-Phospho-D-glyceroyl phosphate. ATP + 3-Phospho-D-glycerate <=> ADP + 3-Phospho-D-glyceroyl phosphate (R01512, EC 2.7.2.3). Catalysed by phosphoglycerate kinase: AOY20_11875.
- 3-Phospho-D-glycerate <=> 3-Phosphonooxypyruvate. 3-Phospho-D-glycerate + NAD+ <=> 3-Phosphonooxypyruvate + NADH + H+ (R01513, EC 1.1.1.95). Catalysed by D-3-phosphoglycerate dehydrogenase / 2-oxoglutarate reductase: AOY20_05435.
- L-Serine <=> Pyruvate. L-Serine <=> Pyruvate + Ammonia (R00220, EC 4.3.1.19). Catalysed by threonine dehydratase: AOY20_11635.
- L-Serine <=> O-Phospho-L-serine. O-Phospho-L-serine + H2O <=> L-Serine + Orthophosphate (R00582, EC 3.1.3.3). Catalysed by phosphoserine phosphatase: AOY20_04425; phosphoserine / homoserine phosphotransferase: AOY20_00440.
- O-Phospho-L-serine <=> 3-Phosphonooxypyruvate. O-Phospho-L-serine + 2-Oxoglutarate <=> 3-Phosphonooxypyruvate + L-Glutamate (R04173, EC 2.6.1.52). Catalysed by phosphoserine aminotransferase: AOY20_13985.
- L-Cystathionine <=> L-Homocysteine. L-Cystathionine + H2O <=> L-Homocysteine + Ammonia + Pyruvate (R01286, EC 4.4.1.13). Catalysed by cysteine-S-conjugate beta-lyase: AOY20_02370.
- L-Homocysteine <=> L-Methionine. 5-Methyltetrahydrofolate + L-Homocysteine <=> Tetrahydrofolate + L-Methionine (R00946, EC 2.1.1.13). Catalysed by 5-methyltetrahydrofolate--homocysteine methyltransferase: AOY20_14075.
- 2-(2'-Methylthio)ethylmalic acid <=> 3-(2'-Methylthio)ethylmalic acid (R08620, EC 4.2.1.170). Catalysed by 3-isopropylmalate/(R)-2-methylmalate dehydratase large subunit: AOY20_05770.
- 2-Oxo-5-methylthiopentanoic acid <=> Homomethionine. 2-Oxo-5-methylthiopentanoic acid + L-Amino acid <=> Homomethionine + 2-Oxo acid (R08622, EC 2.6.1.-). Catalysed by branched-chain amino acid aminotransferase: AOY20_06445.
- L-Homocysteine <=> L-Methionine. 5-Methyltetrahydropteroyltri-L-glutamate + L-Homocysteine <=> Tetrahydropteroyltri-L-glutamate + L-Methionine (R04405, EC 2.1.1.14). Catalysed by 5-methyltetrahydropteroyltriglutamate--homocysteine methyltransferase: AOY20_11510.
- D-Glycerate <=> 2-Phospho-D-glycerate. D-Glycerate + ATP <=> 2-Phospho-D-glycerate + ADP (R08572, EC 2.7.1.165). Catalysed by glycerate 2-kinase: AOY20_05875.
- 2-Phospho-D-glycerate <=> Phosphoenolpyruvate. 2-Phospho-D-glycerate <=> Phosphoenolpyruvate + H2O (R00658, EC 4.2.1.11). Catalysed by enolase 1/2/3: eno (AOY20_11925).
- 2-Phospho-D-glycerate <=> 3-Phospho-D-glycerate (R01518, EC 5.4.2.12). Catalysed by 2,3-bisphosphoglycerate-independent phosphoglycerate mutase: AOY20_03010.
- Ammonia <=> L-Glutamine. L-Glutamine + H2O <=> L-Glutamate + Ammonia (R00256, EC 3.5.1.38, 6.3.5.5). Catalysed by carbamoyl-phosphate synthase large subunit: carB; carbamoyl-phosphate synthase small subunit: AOY20_00240; glutamin-(asparagin-)ase: AOY20_12600.
- L-Proline <=> (S)-1-Pyrroline-5-carboxylate. L-Proline + NAD+ <=> (S)-1-Pyrroline-5-carboxylate + NADH + H+ (R01248, EC 1.5.1.2). Catalysed by pyrroline-5-carboxylate reductase: AOY20_01275.
- L-Proline <=> (S)-1-Pyrroline-5-carboxylate. L-Proline + NADP+ <=> (S)-1-Pyrroline-5-carboxylate + NADPH + H+ (R01251, EC 1.5.1.2). Catalysed by pyrroline-5-carboxylate reductase: AOY20_01275.
- L-Proline <=> (S)-1-Pyrroline-5-carboxylate. L-Proline + Quinone <=> (S)-1-Pyrroline-5-carboxylate + Hydroquinone (R01253, EC 1.5.5.2). Catalysed by RHH-type transcriptional regulator, proline utilization regulon repressor / proline dehydrogenase / delta 1-pyrroline-5-carboxylate dehydrogenase: putA (AOY20_11800).
- ATP + Glycerol <=> ADP + sn-Glycerol 3-phosphate (R00847, EC 2.7.1.30). Catalysed by glycerol kinase: glpK (AOY20_07120).
- Links Triacylglycerol and 1,2-Diacyl-sn-glycerol. Triacylglycerol + H2O <=> 1,2-Diacyl-sn-glycerol + Fatty acid (R02250, EC 3.1.1.3). Catalysed by triacylglycerol lipase: AOY20_05405.
- CDP-diacylglycerol <=> Phosphatidylserine. CDP-diacylglycerol + L-Serine <=> CMP + Phosphatidylserine (R01800, EC 2.7.8.8). Catalysed by CDP-diacylglycerol---serine O-phosphatidyltransferase: AOY20_06075.
- Phosphatidylserine <=> Phosphatidylethanolamine. Phosphatidylserine <=> Phosphatidylethanolamine + CO2 (R02055, EC 4.1.1.65). Catalysed by phosphatidylserine decarboxylase: AOY20_04465.
- Phosphatidate <=> CDP-diacylglycerol. CTP + Phosphatidate <=> Diphosphate + CDP-diacylglycerol (R01799, EC 2.7.7.41). Catalysed by phosphatidate cytidylyltransferase: AOY20_06210, AOY20_12190.
- 1,2-Diacyl-sn-glycerol <=> Phosphatidate. ATP + 1,2-Diacyl-sn-glycerol <=> ADP + Phosphatidate (R02240, EC 2.7.1.107). Catalysed by diacylglycerol kinase (ATP): AOY20_14070.
- Links Triacylglycerol and 1,2-Diacyl-sn-glycerol. Triacylglycerol + CoA <=> 1,2-Diacyl-sn-glycerol + Acyl-CoA (R02251, EC 2.3.1.20). Catalysed by wax synthase / diacylglycerol O-acyltransferase: AOY20_00450.
- Phosphatidylcholine <=> (9Z,12Z,15Z)-Octadecatrienoic acid. Phosphatidylcholine + H2O <=> 1-Acyl-sn-glycero-3-phosphocholine + (9Z,12Z,15Z)-Octadecatrienoic acid (R07859, EC 3.1.1.4). Catalysed by phospholipase A1/A2: AOY20_11165, AOY20_11585.
- Phosphatidylcholine <=> (9Z,12Z,15Z)-Octadecatrienoic acid. Phosphatidylcholine + H2O <=> 2-Acyl-sn-glycero-3-phosphocholine + (9Z,12Z,15Z)-Octadecatrienoic acid (R07860, EC 3.1.1.32). Catalysed by phospholipase A1/A2: AOY20_11165, AOY20_11585.
- ADP <=> ATP. ATP + NDP <=> ADP + Nucleoside triphosphate (R00331, EC 2.7.4.6). Catalysed by nucleoside-diphosphate kinase: AOY20_01505.
- L-Glutamate 5-semialdehyde <=> L-Glutamyl 5-phosphate. L-Glutamate 5-semialdehyde + Orthophosphate + NADP+ <=> L-Glutamyl 5-phosphate + NADPH + H+ (R03313, EC 1.2.1.41). Catalysed by glutamate-5-semialdehyde dehydrogenase: AOY20_01685.
- N-Acetyl-L-glutamate 5-semialdehyde <=> N-Acetyl-L-glutamate 5-phosphate. N-Acetyl-L-glutamate 5-semialdehyde + Orthophosphate + NADP+ <=> N-Acetyl-L-glutamate 5-phosphate + NADPH + H+ (R03443, EC 1.2.1.38). Catalysed by N-acetyl-gamma-glutamyl-phosphate reductase: AOY20_11615.
- sn-Glycerol 3-phosphate <=> Glycerone phosphate. sn-Glycerol 3-phosphate + NAD+ <=> Glycerone phosphate + NADH + H+ (R00842, EC 1.1.1.94). Catalysed by glycerol-3-phosphate dehydrogenase (NAD(P)+): AOY20_12965.
- sn-Glycerol 3-phosphate <=> Glycerone phosphate. sn-Glycerol 3-phosphate + NADP+ <=> Glycerone phosphate + NADPH + H+ (R00844, EC 1.1.1.94). Catalysed by glycerol-3-phosphate dehydrogenase (NAD(P)+): AOY20_12965.
- sn-Glycerol 3-phosphate <=> 1-Acyl-sn-glycerol 3-phosphate. sn-Glycerol 3-phosphate + Acyl-CoA <=> 1-Acyl-sn-glycerol 3-phosphate + CoA (R00851, EC 2.3.1.15). Catalysed by glycerol-3-phosphate O-acyltransferase: AOY20_02405, AOY20_10980.
- D-Ribulose 5-phosphate <=> D-Xylulose 5-phosphate (R01529, EC 5.1.3.1). Catalysed by ribulose-phosphate 3-epimerase: AOY20_01095.
- 2-Polyprenyl-6-methoxy-1,4-benzoquinone <=> 2-Polyprenyl-3-methyl-6-methoxy-1,4-benzoquinone. 2-Polyprenyl-6-methoxy-1,4-benzoquinone + S-Adenosyl-L-methionine <=> 2-Polyprenyl-3-methyl-6-methoxy-1,4-benzoquinone + S-Adenosyl-L-homocysteine (R08774). Catalysed by demethylmenaquinone methyltransferase / 2-methoxy-6-polyprenyl-1,4-benzoquinol methylase: AOY20_05640.
- 2-Polyprenyl-3-methyl-6-methoxy-1,4-benzoquinone <=> 2-Polyprenyl-3-methyl-5-hydroxy-6-methoxy-1,4-benzoquinone. 2-Polyprenyl-3-methyl-6-methoxy-1,4-benzoquinone + Reduced acceptor + Oxygen <=> 2-Polyprenyl-3-methyl-5-hydroxy-6-methoxy-1,4-benzoquinone + Acceptor + H2O (R08775, EC 1.14.13.-). Catalysed by 3-demethoxyubiquinol 3-hydroxylase: AOY20_12850.
- D-Fructose 1,6-bisphosphate <=> Glycerone phosphate + D-Glyceraldehyde 3-phosphate (R01068, EC 4.1.2.13). Catalysed by fructose-bisphosphate aldolase, class II: AOY20_11865.
- D-Glyceraldehyde 3-phosphate <=> Glycerone phosphate (R01015, EC 5.3.1.1). Catalysed by triosephosphate isomerase (TIM): AOY20_05510.
- D-Glyceraldehyde 3-phosphate <=> 3-Phospho-D-glyceroyl phosphate. D-Glyceraldehyde 3-phosphate + Orthophosphate + NAD+ <=> 3-Phospho-D-glyceroyl phosphate + NADH + H+ (R01061, EC 1.2.1.12). Catalysed by glyceraldehyde 3-phosphate dehydrogenase (phosphorylating): AOY20_13345, AOY20_13545.
- D-Glyceraldehyde 3-phosphate + D-Fructose 6-phosphate <=> D-Erythrose 4-phosphate + D-Xylulose 5-phosphate. D-Fructose 6-phosphate + D-Glyceraldehyde 3-phosphate <=> D-Erythrose 4-phosphate + D-Xylulose 5-phosphate (R01067, EC 2.2.1.1). Catalysed by transketolase: AOY20_12080.
- D-Glyceraldehyde 3-phosphate + Sedoheptulose 7-phosphate <=> D-Xylulose 5-phosphate + D-Ribose 5-phosphate. Sedoheptulose 7-phosphate + D-Glyceraldehyde 3-phosphate <=> D-Ribose 5-phosphate + D-Xylulose 5-phosphate (R01641, EC 2.2.1.1). Catalysed by transketolase: AOY20_12080.
- D-Ribose 5-phosphate <=> 5-Phospho-alpha-D-ribose 1-diphosphate. ATP + D-Ribose 5-phosphate <=> AMP + 5-Phospho-alpha-D-ribose 1-diphosphate (R01049, EC 2.7.6.1). Catalysed by ribose-phosphate pyrophosphokinase: AOY20_07495.
- D-Ribose 5-phosphate <=> D-Ribulose 5-phosphate (R01056, EC 5.3.1.6). Catalysed by ribose 5-phosphate isomerase A: AOY20_11630.
- D-Glyceraldehyde 3-phosphate + Sedoheptulose 7-phosphate <=> D-Erythrose 4-phosphate + D-Fructose 6-phosphate. Sedoheptulose 7-phosphate + D-Glyceraldehyde 3-phosphate <=> D-Erythrose 4-phosphate + D-Fructose 6-phosphate (R08575, EC 2.2.1.2). Catalysed by transaldolase: AOY20_11070.
- D-Fructose 6-phosphate <=> D-Fructose 1,6-bisphosphate. D-Fructose 1,6-bisphosphate + H2O <=> D-Fructose 6-phosphate + Orthophosphate (R00762, EC 3.1.3.11). Catalysed by fructose-1,6-bisphosphatase I: AOY20_13895.
- 2-Oxoadipate <=> Glutaryl-CoA. 2-Oxoadipate + CoA + NAD+ <=> Glutaryl-CoA + CO2 + NADH + H+ (R01933, EC 1.2.1.-). Catalysed by dihydrolipoyl dehydrogenase: AOY20_00560; 2-oxoglutarate dehydrogenase E2 component (dihydrolipoamide succinyltransferase): AOY20_00565.
- Glutaryl-CoA <=> Crotonoyl-CoA. Glutaryl-CoA + Electron-transferring flavoprotein <=> Crotonoyl-CoA + Reduced electron-transferring flavoprotein + CO2 (R02488, EC 1.3.8.6). Catalysed by glutaryl-CoA dehydrogenase: AOY20_11425.
- Indole <=> L-Tryptophan. L-Serine + Indole <=> L-Tryptophan + H2O (R00674, EC 4.2.1.20). Catalysed by tryptophan synthase alpha chain: AOY20_06645; tryptophan synthase beta chain: AOY20_06620, AOY20_10530.
- Propanoyl-CoA <=> (S)-Methylmalonyl-CoA. ATP + Propanoyl-CoA + HCO3- <=> ADP + Orthophosphate + (S)-Methylmalonyl-CoA (R01859, EC 6.4.1.3). Catalysed by acetyl-CoA/propionyl-CoA/long-chain acyl-CoA carboxylase, biotin carboxylase, biotin carboxyl carrier protein: AOY20_13255.
- Prephenate <=> 3-(4-Hydroxyphenyl)pyruvate. Prephenate + NAD+ <=> 3-(4-Hydroxyphenyl)pyruvate + CO2 + NADH + H+ (R01728, EC 1.3.1.12). Catalysed by cyclohexadieny/prephenate dehydrogenase / 3-phosphoshikimate 1-carboxyvinyltransferase: AOY20_10160.
- Isocitrate <=> Oxalosuccinate. Isocitrate + NADP+ <=> Oxalosuccinate + NADPH + H+ (R01899, EC 1.1.1.42). Catalysed by isocitrate dehydrogenase: AOY20_13515.
- Oxalosuccinate <=> 2-Oxoglutarate. Oxalosuccinate <=> 2-Oxoglutarate + CO2 (R00268, EC 1.1.1.42). Catalysed by isocitrate dehydrogenase: AOY20_13515.
- (S)-Malate <=> Oxaloacetate. (S)-Malate + Quinone <=> Oxaloacetate + Hydroquinone (R00361, EC 1.1.5.4). Catalysed by malate dehydrogenase (quinone): AOY20_10745.
- (S)-Malate <=> Fumarate. (S)-Malate <=> Fumarate + H2O (R01082, EC 4.2.1.2). Catalysed by fumarate hydratase, class I: AOY20_01730; fumarate hydratase, class II: AOY20_11730.
- D-Glucose 1-phosphate <=> alpha-D-Glucose 6-phosphate (R00959, EC 5.4.2.2). Catalysed by phosphomannomutase / phosphoglucomutase: AOY20_07025.
- alpha-D-Glucose 6-phosphate <=> beta-D-Glucose 6-phosphate (R02739, EC 5.3.1.9). Catalysed by glucose-6-phosphate isomerase: AOY20_03680.
- alpha-D-Glucose 6-phosphate <=> beta-D-Fructose 6-phosphate (R02740, EC 5.3.1.9). Catalysed by glucose-6-phosphate isomerase: AOY20_03680.
- alpha-D-Glucose 6-phosphate <=> D-Fructose 6-phosphate (R13199, EC 5.3.1.9). Catalysed by glucose-6-phosphate isomerase: AOY20_03680.
- D-Glucose 1-phosphate <=> D-Glucose 6-phosphate (R08639, EC 5.4.2.2). Catalysed by phosphomannomutase / phosphoglucomutase: AOY20_07025.
- D-Glucose 6-phosphate <=> D-Fructose 6-phosphate (R00771, EC 5.3.1.9). Catalysed by glucose-6-phosphate isomerase: AOY20_03680.
- 1D-myo-Inositol 3-phosphate <=> myo-Inositol. 1D-myo-Inositol 3-phosphate + H2O <=> myo-Inositol + Orthophosphate (R01187, EC 3.1.3.25). Catalysed by myo-inositol-1(or 4)-monophosphatase: AOY20_02475.
- L-Homoserine <=> O-Succinyl-L-homoserine. Succinyl-CoA + L-Homoserine <=> CoA + O-Succinyl-L-homoserine (R01777, EC 2.3.1.46). Catalysed by homoserine O-acetyltransferase/O-succinyltransferase: AOY20_01785, AOY20_03915.
- Succinate <=> Succinyl-CoA. ATP + Succinate + CoA <=> ADP + Orthophosphate + Succinyl-CoA (R00405, EC 6.2.1.5). Catalysed by succinyl-CoA synthetase alpha subunit: AOY20_00550; succinyl-CoA synthetase beta subunit: sucC (AOY20_00555).
- Succinate <=> Fumarate. Quinone + Succinate <=> Hydroquinone + Fumarate (R02164, EC 1.3.5.1). Catalysed by succinate dehydrogenase flavoprotein subunit: AOY20_00580; succinate dehydrogenase iron-sulfur subunit: sdhB (AOY20_00575); succinate dehydrogenase cytochrome b subunit: AOY20_00590; succinate dehydrogenase membrane anchor subunit: AOY20_00585.
- Succinate <=> Succinyl-CoA. Succinyl-CoA + Acetate <=> Acetyl-CoA + Succinate (R10343, EC 2.8.3.18). Catalysed by succinyl-CoA:acetate CoA-transferase: AOY20_05125.
- L-Threonine <=> 2-Oxobutanoate. L-Threonine <=> 2-Oxobutanoate + Ammonia (R00996, EC 4.3.1.19). Catalysed by threonine dehydratase: AOY20_11635.
- Fe-coproporphyrin III <=> Coproporphyrin III. Fe-coproporphyrin III + 2 H+ <=> Coproporphyrin III + Fe2+ (R11329, EC 4.99.1.9). Catalysed by protoporphyrin/coproporphyrin ferrochelatase: AOY20_02115.
- Aminofructose 6-phosphate <=> Iminoerythrose 4-phosphate. Aminofructose 6-phosphate + D-Ribose 5-phosphate <=> Iminoerythrose 4-phosphate + Sedoheptulose 7-phosphate (R06590, EC 2.2.1.1). Catalysed by transketolase: AOY20_12080.
- AMP <=> ADP. ATP + AMP <=> 2 ADP (R00127, EC 2.7.4.3). Catalysed by adenylate kinase: AOY20_08330.
- IMP <=> 1-(5'-Phosphoribosyl)-5-formamido-4-imidazolecarboxamide. IMP + H2O <=> 1-(5'-Phosphoribosyl)-5-formamido-4-imidazolecarboxamide (R01127, EC 3.5.4.10). Catalysed by phosphoribosylaminoimidazolecarboxamide formyltransferase / IMP cyclohydrolase: purH (AOY20_09875).
- IMP <=> Xanthosine 5'-phosphate. IMP + NAD+ + H2O <=> Xanthosine 5'-phosphate + NADH + H+ (R01130, EC 1.1.1.205). Catalysed by IMP dehydrogenase: AOY20_04800.
- Xanthosine 5'-phosphate <=> Xanthine. Xanthosine 5'-phosphate + Diphosphate <=> Xanthine + 5-Phospho-alpha-D-ribose 1-diphosphate (R02142, EC 2.4.2.22, 2.4.2.8). Catalysed by hypoxanthine phosphoribosyltransferase: AOY20_04020; xanthine phosphoribosyltransferase: AOY20_06005.
- Xanthosine 5'-phosphate <=> Xanthosine. Xanthosine 5'-phosphate + H2O <=> Xanthosine + Orthophosphate (R02719, EC 3.1.3.5). Catalysed by 5'/3'-nucleotidase: AOY20_08535.
- Xanthosine <=> Xanthine. Xanthosine + Orthophosphate <=> Xanthine + alpha-D-Ribose 1-phosphate (R02297, EC 2.4.2.1). Catalysed by purine/pyrimidine-nucleoside phosphorylase: AOY20_05475, AOY20_11225.
- L-Asparagine <=> L-Aspartate. L-Asparagine + H2O <=> L-Aspartate + Ammonia (R00485, EC 3.5.1.1, 3.5.1.38). Catalysed by L-asparaginase: AOY20_05805; glutamin-(asparagin-)ase: AOY20_12600.
- Sulfate <=> Adenylyl sulfate. ATP + Sulfate <=> Diphosphate + Adenylyl sulfate (R00529, EC 2.7.7.4). Catalysed by sulfate adenylyltransferase subunit 1: cysN (AOY20_08180); sulfate adenylyltransferase subunit 2: AOY20_08175.
- N-Acetylornithine <=> L-Ornithine. N-Acetylornithine + H2O <=> Acetate + L-Ornithine (R00669, EC 3.5.1.16). Catalysed by acetylornithine deacetylase: AOY20_12775.
- Ethanol <=> Acetaldehyde. Ethanol + NADP+ <=> Acetaldehyde + NADPH + H+ (R00746, EC 1.1.1.2). Catalysed by alcohol dehydrogenase (NADP+): AOY20_11345.
- Ethanol <=> Acetaldehyde. Ethanol + NAD+ <=> Acetaldehyde + NADH + H+ (R00754, EC 1.1.1.1). Catalysed by alcohol dehydrogenase: AOY20_00775; S-(hydroxymethyl)glutathione dehydrogenase / alcohol dehydrogenase: AOY20_11715, AOY20_12730.
- 5-Phosphoribosylamine <=> 5-Phospho-alpha-D-ribose 1-diphosphate. 5-Phosphoribosylamine + Diphosphate + L-Glutamate <=> L-Glutamine + 5-Phospho-alpha-D-ribose 1-diphosphate + H2O (R01072, EC 2.4.2.14). Catalysed by amidophosphoribosyltransferase: AOY20_12935.
- L-Leucine <=> 4-Methyl-2-oxopentanoate. L-Leucine + 2-Oxoglutarate <=> 4-Methyl-2-oxopentanoate + L-Glutamate (R01090, EC 2.6.1.42). Catalysed by branched-chain amino acid aminotransferase: AOY20_06445.
- Butanoyl-CoA <=> Crotonoyl-CoA. Butanoyl-CoA + FAD <=> FADH2 + Crotonoyl-CoA (R01175, EC 1.3.8.7). Catalysed by acyl-CoA dehydrogenase: AOY20_13425.
- Apo-[acyl-carrier protein] <=> Acyl-carrier protein. CoA + Apo-[acyl-carrier protein] <=> Adenosine 3',5'-bisphosphate + Acyl-carrier protein (R01625, EC 2.7.8.7). Catalysed by holo-[acyl-carrier protein] synthase: AOY20_09645.
- (S)-3-Hydroxybutanoyl-CoA <=> Acetoacetyl-CoA. (S)-3-Hydroxybutanoyl-CoA + NAD+ <=> Acetoacetyl-CoA + NADH + H+ (R01975, EC 1.1.1.35). Catalysed by 3-hydroxyacyl-CoA dehydrogenase / enoyl-CoA hydratase / 3-hydroxybutyryl-CoA epimerase / enoyl-CoA isomerase: fadB (AOY20_02660).
- N-Acetylornithine <=> N-Acetyl-L-glutamate 5-semialdehyde. N-Acetylornithine + 2-Oxoglutarate <=> N-Acetyl-L-glutamate 5-semialdehyde + L-Glutamate (R02283, EC 2.6.1.11). Catalysed by acetylornithine/N-succinyldiaminopimelate aminotransferase: AOY20_08550.
- Long-chain alcohol <=> Wax ester. Long-chain acyl-CoA + Long-chain alcohol <=> CoA + Wax ester (R13459, EC 2.3.1.75). Catalysed by wax synthase / diacylglycerol O-acyltransferase: AOY20_00450.
- (S)-3-Hydroxybutanoyl-CoA <=> Crotonoyl-CoA. (S)-3-Hydroxybutanoyl-CoA <=> Crotonoyl-CoA + H2O (R03026, EC 4.2.1.17). Catalysed by enoyl-CoA hydratase: AOY20_13465; 3-hydroxyacyl-CoA dehydrogenase / enoyl-CoA hydratase / 3-hydroxybutyryl-CoA epimerase / enoyl-CoA isomerase: fadB.
- (S)-2-Methylbutanoyl-CoA <=> 2-Methylbut-2-enoyl-CoA. (S)-2-Methylbutanoyl-CoA + Acceptor <=> 2-Methylbut-2-enoyl-CoA + Reduced acceptor (R03172, EC 1.3.8.7). Catalysed by acyl-CoA dehydrogenase: AOY20_13425.
- 5-Phosphoribosylamine <=> 5'-Phosphoribosylglycinamide. ATP + 5-Phosphoribosylamine + Glycine <=> ADP + Orthophosphate + 5'-Phosphoribosylglycinamide (R04144, EC 6.3.4.13). Catalysed by phosphoribosylamine---glycine ligase: AOY20_09870.
- 5'-Phosphoribosylglycinamide <=> 5'-Phosphoribosyl-N-formylglycinamide. 10-Formyltetrahydrofolate + 5'-Phosphoribosylglycinamide <=> Tetrahydrofolate + 5'-Phosphoribosyl-N-formylglycinamide (R04325, EC 2.1.2.2). Catalysed by phosphoribosylglycinamide formyltransferase 1: AOY20_13935.
- 5'-Phosphoribosyl-N-formylglycinamide <=> 2-(Formamido)-N1-(5'-phosphoribosyl)acetamidine. ATP + 5'-Phosphoribosyl-N-formylglycinamide + L-Glutamine + H2O <=> ADP + Orthophosphate + 2-(Formamido)-N1-(5'-phosphoribosyl)acetamidine + L-Glutamate (R04463, EC 6.3.5.3). Catalysed by phosphoribosylformylglycinamidine synthase: AOY20_13820.
- 2-(Formamido)-N1-(5'-phosphoribosyl)acetamidine <=> Aminoimidazole ribotide. ATP + 2-(Formamido)-N1-(5'-phosphoribosyl)acetamidine <=> ADP + Orthophosphate + Aminoimidazole ribotide (R04208, EC 6.3.3.1). Catalysed by phosphoribosylformylglycinamidine cyclo-ligase: AOY20_13930.
- Aminoimidazole ribotide <=> 5-Carboxyamino-1-(5-phospho-D-ribosyl)imidazole. ATP + Aminoimidazole ribotide + HCO3- <=> ADP + Orthophosphate + 5-Carboxyamino-1-(5-phospho-D-ribosyl)imidazole (R07404, EC 6.3.4.18). Catalysed by 5-(carboxyamino)imidazole ribonucleotide synthase: AOY20_04070.
- 5-Carboxyamino-1-(5-phospho-D-ribosyl)imidazole <=> 1-(5-Phospho-D-ribosyl)-5-amino-4-imidazolecarboxylate (R07405, EC 5.4.99.18). Catalysed by 5-(carboxyamino)imidazole ribonucleotide mutase: AOY20_04065.
- 1-(5-Phospho-D-ribosyl)-5-amino-4-imidazolecarboxylate <=> 1-(5'-Phosphoribosyl)-5-amino-4-(N-succinocarboxamide)-imidazole. ATP + 1-(5-Phospho-D-ribosyl)-5-amino-4-imidazolecarboxylate + L-Aspartate <=> ADP + Orthophosphate + 1-(5'-Phosphoribosyl)-5-amino-4-(N-succinocarboxamide)-imidazole (R04591, EC 6.3.2.6). Catalysed by phosphoribosylaminoimidazole-succinocarboxamide synthase: AOY20_04390.
- 1-(5'-Phosphoribosyl)-5-amino-4-(N-succinocarboxamide)-imidazole <=> 1-(5'-Phosphoribosyl)-5-amino-4-imidazolecarboxamide. 1-(5'-Phosphoribosyl)-5-amino-4-(N-succinocarboxamide)-imidazole <=> Fumarate + 1-(5'-Phosphoribosyl)-5-amino-4-imidazolecarboxamide (R04559, EC 4.3.2.2). Catalysed by adenylosuccinate lyase: AOY20_08500.
- 1-(5'-Phosphoribosyl)-5-amino-4-imidazolecarboxamide <=> 1-(5'-Phosphoribosyl)-5-formamido-4-imidazolecarboxamide. 10-Formyltetrahydrofolate + 1-(5'-Phosphoribosyl)-5-amino-4-imidazolecarboxamide <=> Tetrahydrofolate + 1-(5'-Phosphoribosyl)-5-formamido-4-imidazolecarboxamide (R04560, EC 2.1.2.3). Catalysed by phosphoribosylaminoimidazolecarboxamide formyltransferase / IMP cyclohydrolase: purH.
- 5'-Phosphoribosylglycinamide <=> 5'-Phosphoribosyl-N-formylglycinamide. Formate + ATP + 5'-Phosphoribosylglycinamide <=> ADP + Orthophosphate + 5'-Phosphoribosyl-N-formylglycinamide (R06974, EC 6.3.1.21). Catalysed by phosphoribosylglycinamide formyltransferase 2: AOY20_12560.
- (2S,3S)-3-Hydroxy-2-methylbutanoyl-CoA <=> 2-Methylacetoacetyl-CoA. (2S,3S)-3-Hydroxy-2-methylbutanoyl-CoA + NAD+ <=> 2-Methylacetoacetyl-CoA + NADH + H+ (R04203, EC 1.1.1.35). Catalysed by 3-hydroxyacyl-CoA dehydrogenase / enoyl-CoA hydratase / 3-hydroxybutyryl-CoA epimerase / enoyl-CoA isomerase: fadB.
- (2S,3S)-3-Hydroxy-2-methylbutanoyl-CoA <=> 2-Methylbut-2-enoyl-CoA. (2S,3S)-3-Hydroxy-2-methylbutanoyl-CoA <=> 2-Methylbut-2-enoyl-CoA + H2O (R04204, EC 4.2.1.17). Catalysed by enoyl-CoA hydratase: AOY20_13465; 3-hydroxyacyl-CoA dehydrogenase / enoyl-CoA hydratase / 3-hydroxybutyryl-CoA epimerase / enoyl-CoA isomerase: fadB.
- 2-Octaprenyl-6-methoxy-1,4-benzoquinone <=> 2-Octaprenyl-3-methyl-6-methoxy-1,4-benzoquinone. 2-Octaprenyl-6-methoxy-1,4-benzoquinone + S-Adenosyl-L-methionine <=> 2-Octaprenyl-3-methyl-6-methoxy-1,4-benzoquinone + S-Adenosyl-L-homocysteine (R04990). Catalysed by demethylmenaquinone methyltransferase / 2-methoxy-6-polyprenyl-1,4-benzoquinol methylase: AOY20_05640.
- 2-Octaprenyl-3-methyl-5-hydroxy-6-methoxy-1,4-benzoquinone <=> Ubiquinone-8. 2-Octaprenyl-3-methyl-5-hydroxy-6-methoxy-1,4-benzoquinone + S-Adenosyl-L-methionine <=> Ubiquinone-8 + S-Adenosyl-L-homocysteine (R05614, EC 2.1.1.64). Catalysed by 2-polyprenyl-6-hydroxyphenyl methylase / 3-demethylubiquinone-9 3-methyltransferase: AOY20_04285.
- Very-long-chain acyl-CoA <=> Very-long-chain alpha-carboxyacyl-CoA. ATP + Very-long-chain acyl-CoA + HCO3- <=> ADP + Orthophosphate + Very-long-chain alpha-carboxyacyl-CoA (R13256, EC 6.4.1.-). Catalysed by acetyl-CoA/propionyl-CoA/long-chain acyl-CoA carboxylase, biotin carboxylase, biotin carboxyl carrier protein: AOY20_13255.
- UDP-glucose <=> D-Glucose 1-phosphate. UTP + D-Glucose 1-phosphate <=> Diphosphate + UDP-glucose (R00289, EC 2.7.7.9). Catalysed by UTP--glucose-1-phosphate uridylyltransferase: AOY20_03690.
- Enzyme N6-(dihydrolipoyl)lysine + NAD+ <=> Enzyme N6-(lipoyl)lysine + NADH + H+ (R07618, EC 1.8.1.4). Catalysed by dihydrolipoyl dehydrogenase: AOY20_00560.

Modules complete in this genome
- Valine/isoleucine biosynthesis, pyruvate => valine / 2-oxobutanoate => isoleucine (M00019)
- Cysteine biosynthesis, serine => cysteine (M00021)
- Shikimate pathway, phosphoenolpyruvate + erythrose-4P => chorismate (M00022)
- Tryptophan biosynthesis, chorismate => tryptophan (M00023)
- Histidine biosynthesis, PRPP => histidine (M00026)
- Glyoxylate cycle (M00012)
- Threonine biosynthesis, aspartate => homoserine => threonine (M00018)
- Heme biosynthesis, plants and bacteria, glutamate => heme (M00121)
- Leucine biosynthesis, 2-oxoisovalerate => 2-oxoisocaproate (M00432)
- Siroheme biosynthesis, glutamyl-tRNA => siroheme (M00846)
